One subsystem of AGORA2 Escherichia coli HM26, a genome-scale metabolic model of Escherichia coli HM26, version 2.01: 26 reactions and 44 genes.

1. aconitase (half-reaction A, Citrate hydro-lyase), EC 4.2.1.3
   Citrate <-> cis-Aconitate + H2O  (cytosol)
   Genes: (HM26_RS24040 or HM26_RS01635) or (HM26_RS16260 and (WP_001551011.1 or HM26_RS16260))

2. aconitase (half-reaction B, Isocitrate hydro-lyase), EC 4.2.1.3
   cis-Aconitate + H2O <-> Isocitrate  (cytosol)
   Genes: (HM26_RS01635 or HM26_RS24040) or (HM26_RS16260 and (HM26_RS16260 or WP_001551011.1))

3. isocitrate dehydrogenase NAD irreversible
   Isocitrate + NAD+ -> 2-Oxoglutarate + CO2 + NADH  (cytosol)

4. 2-oxoglutarate dehydrogenase, EC 1.2.4.2
   2-Oxoglutarate + H+ + Thiamine diphosphate -> 3-Carboxy-1-hydroxypropyl-ThPP + CO2  (cytosol)
   Genes: 1308540.3.2261_11.peg or 1308540.3.2262_12.peg or 1308540.3.327_13.peg

5. 3-Carboxy-1-hydroxypropyl-ThPP:lipoamide, EC 1.2.4.2
   3-Carboxy-1-hydroxypropyl-ThPP + lipoamide <-> S-Succinyldihydrolipoamide + Thiamine diphosphate  (cytosol)
   Genes: 1308540.3.2261_11.peg or 1308540.3.2262_12.peg or 1308540.3.327_13.peg

6. Isocitrate Dehydrogenase (NADP), EC 1.1.1.42
   Isocitrate + NADP+ -> 2-Oxoglutarate + CO2 + NADPH  (cytosol)
   Genes: 1308540.3.2516_7.peg

7. Isocitrate lyase, EC 4.1.3.1
   Isocitrate -> glyoxylate + Succinate  (cytosol)
   Genes: 1308540.3.2616_41.peg

8. succinate dehydrogenase
   FAD + Succinate -> FADH2 + Fumarate  (cytosol)

9. fumarate reductase, EC 1.3.99.1
   Fumarate + Menaquinol 8 -> Menaquinone 8 + Succinate  (cytosol)
   Genes: 1308540.3.2259_22.peg or 1308540.3.3404_24.peg or 1308540.3.3405_26.peg

10. Malate dehydrogenase (menaquinone 8 as acceptor), EC 1.1.5.4
   L-malate + Menaquinone 8 -> Menaquinol 8 + Oxaloacetate  (cytosol)
   Genes: 1308540.3.995_40.peg

11. Malate Dehydrogenase, EC 1.1.1.299, 1.1.1.37
   L-malate + NAD+ <-> H+ + NADH + Oxaloacetate  (cytosol)
   Genes: 1308540.3.1818_38.peg or 1308540.3.2341_38.peg

12. ITP oxaloacetate carboxy lyase adding ITP phosphoenolpyruvate forming, irreversible
   ITP(3-) + Oxaloacetate -> CO2 + IDP(3-) + Phosphoenolpyruvate  (cytosol)
   Genes: HM26_RS19105

13. Oxaloacetate synthase, reversible, EC 2.3.3.1, 2.3.3.3, 4.1.3.7
   Citrate + CoA + H+ <-> Acetyl-CoA + H2O + Oxaloacetate  (cytosol)
   Genes: 1308540.3.2254.peg

14. phosphoenolpyruvate carboxykinase, EC 4.1.1.49
   ATP + Oxaloacetate -> ADP + CO2 + Phosphoenolpyruvate  (cytosol)
   Genes: HM26_RS09835

15. succinate dehydrogenase (irreversible) (menaquinone8)
   Menaquinone 8 + Succinate -> Fumarate + Menaquinol 8  (cytosol)
   Genes: 1308540.3.2257_29.peg or 1308540.3.2258_33.peg

16. fumarate reductase, EC 1.3.99.1
   2-Demethylmenaquinol 8 + Fumarate -> 2-Demethylmenaquinone 8 + Succinate  (cytosol)
   Genes: 1308540.3.2259_22.peg or 1308540.3.3404_24.peg or 1308540.3.3405_26.peg

17. succinate dehydrogenase (irreversible), EC 1.3.5.2
   Ubiquinone-8 + Succinate -> Fumarate + Ubiquinol-8  (cytosol)
   Genes: 1308540.3.2257_29.peg or 1308540.3.2258_33.peg

18. fumarate reductase, EC 1.3.99.1
   Fumarate + Ubiquinol-8 -> Ubiquinone-8 + Succinate  (cytosol)

19. succinyl-CoA synthetase (ADP-forming), EC 6.2.1.5
   ATP + CoA + Succinate <-> ADP + phosphate + Succinyl-CoA  (cytosol)
   Genes: 1308540.3.2263_21.peg or 1308540.3.2264_20.peg

20. succinyl-CoA:enzyme N6-(dihydrolipoyl)lysine S-succinyltransferase, irreversible
   dihydrolipoamide + Succinyl-CoA -> S-Succinyldihydrolipoamide + CoA  (cytosol)
   Genes: 1308540.3.2261_11.peg or 1308540.3.2262_12.peg or 1308540.3.327_13.peg

21. Fumarase, EC 4.2.1.2
   Fumarate + H2O <-> L-malate  (cytosol)
   Genes: 1308540.3.2268_37.peg or 1308540.3.2732_35.peg or 1308540.3.3419_36.peg or 1308540.3.516_36.peg or 1308540.3.517_34.peg

22. (S)-Malate:FAD oxidoreductase, irreversible
   FAD + L-malate -> FADH2 + Oxaloacetate  (cytosol)
   Genes: HM26_RS05020 or WP_000758074.1

23. Malate dehydrogenase (ubiquinone 8 as acceptor), EC 1.1.5.4
   L-malate + Ubiquinone-8 -> Oxaloacetate + Ubiquinol-8  (cytosol)
   Genes: 1308540.3.995_40.peg

24. malic enzyme (NAD), EC 1.1.1.38
   L-malate + NAD+ -> CO2 + NADH + Pyruvate  (cytosol)
   Genes: WP_000433462.1_A or HM26_RS25105 or WP_000433462.1_B or HM26_RS20580

25. Citrate Lyase, EC 4.1.3.6
   Citrate -> Acetate + Oxaloacetate  (cytosol)
   Genes: HM26_RS24060 or (WP_000192239.1 or HM26_RS24055) or HM26_RS24065

26. succinate dehyrdogenase, EC 1.3.99.1
   FADH2 + Ubiquinone-8 <-> FAD + Ubiquinol-8  (cytosol)
   Genes: ((HM26_RS17330 or HM26_RS11385) and (HM26_RS17325 or WP_001550820.1 or HM26_RS11380)) or HM26_RS11370 or HM26_RS11375

Subsystem: Citric acid cycle